AzL2_transposed_filled_constrained (YahyaFarooqi/AntiGEM): Fatty Acid Degradation
Organism: Bacillus subtilis subsp. subtilis str. 168
5 reactions and 9 genes.
The model file names no subsystems; reactions are grouped by the subsystem or pathway that their identifiers have in BiGG, VMH, KEGG or MetaCyc, so a group may be only a fragment of its pathway.

1. Acyl-CoA dehydrogenase (hexanoyl-CoA) (ACOAD2), EC 1.3.1.44
   H+ + Trans-Hex-2-enoyl-CoA + NADH => Hexanoyl-CoA (n-C6:0CoA) + NAD+  (cytosol)
   Genes: acdA or mmgC

2. Acyl-CoA dehydrogenase (butanoyl-CoA) (ACOAD1), EC 1.3.1.44, 1.3.99.2, 1.3.1.9
   Crotonoyl-CoA + H+ + NADH => Butanoyl-CoA + NAD+  (cytosol)
   Genes: fadE or mmgC or acdA or ldeJ or ydbM

3. Acyl-CoA dehydrogenase (octanoyl-CoA) (ACOAD3), EC 1.3.99.3
   H+ + NADH + Trans-Oct-2-enoyl-CoA => NAD+ + Octanoyl-CoA (n-C8:0CoA)  (cytosol)
   Genes: mmgC or acdA

4. Acyl-CoA dehydrogenase (tetradecanoyl-CoA) (ACOAD6), EC 1.3.99.3
   H+ + NADH + Trans-Tetradec-2-enoyl-CoA => NAD+ + Tetradecanoyl-CoA (n-C14:0CoA)  (cytosol)
   Genes: acdA or mmgC

5. Fatty acid  CoA ligase  octadecanoate (FACOAL180_2), EC 6.2.1.3
   ATP + CoA + Octadecanoate (n-C18:0) => AMP + Diphosphate + Stearyl CoA n C180CoA  (cytosol)
   Genes: lcfB or yhfT or ldeI or lcfA